Xylene degradation in Escherichia coli O157:H7 (strain TW14359 / EHEC)
Subsystem of Path2Models BMID000000142028, a genome-scale metabolic model of Escherichia coli O157:H7 (strain TW14359 / EHEC). It holds 7 reactions and 8 genes.
The model assigns no subsystems; reactions are grouped by the KEGG pathway of their KEGG reaction, so a group may be only a fragment of its pathway. Arrows are two-way because the pipeline did not curate directions.

1. R02601 (MNXR3976_i), EC 4.2.1.-, 4.2.1.80
   H2O + 2-Hydroxy-2,4-pentadienoate <-> 4-hydroxy-2-oxopentanoate  (intracellular)
   Genes: ECSP_0414

2. 4-hydroxy-2-oxopentanoate pyruvate-lyase (acetaldehyde-forming) (MNXR2997_i), EC 4.1.3.39
   pyruvate + acetaldehyde <-> 4-hydroxy-2-oxopentanoate  (intracellular)
   Genes: ECSP_0416

3. acetaldehyde:NAD+ oxidoreductase (CoA-acetylating) (MNXR353_i), EC 1.2.1.10
   H(+) + NADH(2-) + acetyl-CoA(4-) <-> CoA + acetaldehyde + NAD(+)  (intracellular)
   Genes: ECSP_0415 or ECSP_1631 or ECSP_3393

4. R05247 (MNXR15981_i), EC 1.13.11.-, 1.14.12.-
   H(+) + NADH(2-) + dioxygen + p-cumate <-> cis-5,6-dihydroxy-4-isopropylcyclohexa-1,3-dienecarboxylate + NAD(+)  (intracellular)
   Genes: ECSP_3484 or ECSP_3486

5. R05297 (MNXR55808_i), EC 4.2.1.132, 4.2.1.80
   2-Hydroxy-cis-hex-2,4-dienoate + H2O <-> 4-hydroxy-2-oxohexanoate  (intracellular)
   Genes: ECSP_0414

6. R05298 (MNXR2998_i), EC 4.1.3.-, 4.1.3.39
   pyruvate + propanal <-> 4-hydroxy-2-oxohexanoate  (intracellular)
   Genes: ECSP_0416

7. 2-Hydroxy-5-methyl-cis,cis-muconate 2-Oxo-5-methyl-cis-muconate isomerase (MNXR30526_i), EC 5.3.2.-
   2-Hydroxy-5-methyl-cis,cis-muconate <-> 5-methyl-2-oxo-3-hexene-1,6-dioate  (intracellular)
   Genes: ECSP_1944

Genes: ECSP_0416, ECSP_0414, ECSP_0415, ECSP_1631, ECSP_3393, ECSP_3484, ECSP_3486, ECSP_1944